Cardiolipin Biosynthesis CL(a-13:0/a-15:0/i-15:0/i-16:0)[rac] (SMP0590865)

Organism: Rattus norvegicus
Category: Metabolite Pathway / Metabolic
Propagated by homology from SMP0360554

Description:
Cardiolipin (CL) is an important component of the inner mitochondrial membrane where it constitutes about 20% of the total lipid composition. It is essential for the optimal function of numerous enzymes that are involved in mitochondrial energy metabolism (Wikipedia). Cardiolipin biosynthesis occurs mainly in the mitochondria, but there also exists an alternative synthesis route for CDP-diacylglycerol that takes place in the endoplasmic reticulum. This second route may supplement this pathway. All membrane-localized enzymes are coloured dark green in the image. First, dihydroxyacetone phosphate (or glycerone phosphate) from glycolysis is used by the cytosolic enzyme glycerol-3-phosphate dehydrogenase [NAD(+)] to synthesize sn-glycerol 3-phosphate. Second, the mitochondrial outer membrane enzyme glycerol-3-phosphate acyltransferase esterifies an acyl-group to the sn-1 position of sn-glycerol 3-phosphate to form 1-acyl-sn-glycerol 3-phosphate (lysophosphatidic acid or LPA). Third, the enzyme 1-acyl-sn-glycerol-3-phosphate acyltransferase converts LPA into phosphatidic acid (PA or 1,2-diacyl-sn-glycerol 3-phosphate) by esterifying an acyl-group to the sn-2 position of the glycerol backbone. PA is then transferred to the inner mitochondrial membrane to continue cardiolipin synthesis. Fourth, magnesium-dependent phosphatidate cytidylyltransferase catalyzes the conversion of PA into CDP-diacylglycerol. Fifth, CDP-diacylglycerol--glycerol-3-phosphate 3-phosphatidyltransferase synthesizes phosphatidylglycerophosphate (PGP). Sixth, phosphatidylglycerophosphatase and protein-tyrosine phosphatase dephosphorylates PGP to form phosphatidylglycerol (PG). Last, cardiolipin synthase catalyzes the synthesis of cardiolipin by transferring a phosphatidyl group from a second CDP-diacylglycerol to PG. It requires a divalent metal cation cofactor.

References:
PMID 15057822, PMID 22673903, PMID 15489334, PMID 15632090